1981510.4 (emmamglass/ProbioticsAndWomensHealth): Phenylalanine, tyrosine and tryptophan biosynthesis
Organism: Monoglobus pectinilyticus
18 reactions and 26 genes.
The model file names no subsystems; reactions are grouped by the subsystem or pathway that their identifiers have in BiGG, VMH, KEGG or MetaCyc, so a group may be only a fragment of its pathway.
Identifiers like tbi:Tbis_2209 are KEGG genes, often of other species, which seem to stand in for this genome's matching genes.

reaction | equation | compartment | EC | gene rule | PMID
rxn38710_c: ATP:shikimate 3-phosphotransferase | Shikimate + ATP <=> 3-phosphoshikimate + ADP + H+ | cytosol | 2.7.1.71 | tbi:Tbis_2209 or csn:Cyast_1341 or cbut:ATN24_15510 | -
rxn33166_c: 3-Phosphoshikimate 1-Carboxyvinyltransferase | Phosphoenolpyruvate + 3-phosphoshikimate => Phosphate + 5-O--1-Carboxyvinyl-3-phosphoshikimate | cytosol | 2.5.1.19 | cale:FDN13_13900 | -
rxn32460_c: Chorismate Synthase | 5-O--1-Carboxyvinyl-3-phosphoshikimate => Phosphate + Chorismate | cytosol | 4.2.3.5 | cno:NT01CX_0623 | -
rxn38043_c: ANS | Chorismate + L-Glutamine => Anthranilate + Pyruvate + L-Glutamate + H+ | cytosol | 4.1.3.27 | ccl:Clocl_2630 or ctx:Clo1313_1345 | -
rxn38274_c: ANPRT | Anthranilate + PRPP => PPi + H+ + N-5-phosphoribosyl-anthranilate | cytosol | 2.4.2.18 | daa:AKL17_1428 or ccl:Clocl_2628 | -
rxn28082_c: Pra Isomerase | N-5-phosphoribosyl-anthranilate <=> 1-(2-carboxyphenylamino)-1-deoxyribulose 5-phosphate | cytosol | 5.3.1.24 | cth:Cthe_0871 | -
rxn33706_c: 1-(2-Carboxyphenylamino)-1-deoxy-D-ribulose-5-phosphate | H+ + 1-(2-carboxyphenylamino)-1-deoxyribulose 5-phosphate => Indoleglycerol phosphate + H2O + CO2 | cytosol | 4.1.1.48 | ccl:Clocl_2627 | -
rxn33281_c: (1S,2R)-1-C-(Indol-3-Yl)Glycerol 3-Phosphate D-Glyceraldehyde-3-Phosphate-Lyase | Indoleglycerol phosphate <=> indol + Glyceraldehyde3-phosphate | cytosol | 4.1.2.8, 4.2.1.20 | erb:A4V01_20190 or sgy:Sgly_2869 | -
rxn30979_c: L-Serine hydro-lyase (adding indoleglycerol-phosphate) | L-Serine + indol => L-Tryptophan + H2O | cytosol | 4.2.1.122, 4.2.1.20 | erb:A4V01_20190 or sgy:Sgly_2869 | -
rxn32242_c: Chorismate Pyruvate-Lyase (Amino-Accepting; Anthranilate-Forming) | NH3 + Chorismate => H2O + Pyruvate + H+ + Anthranilate | cytosol | 4.1.3.27 | ccl:Clocl_2630 or ctx:Clo1313_1345 | -
rxn33299_c: Chorismate Mutase | Chorismate => Prephenate | cytosol | 5.4.99.5 | clj:CLJU_c29130 | -
rxn33346_c: Prephenate Dehydratase | Prephenate + H+ => Phenylpyruvate + H2O + CO2 | cytosol | 4.2.1.51, 4.2.1.91 | fva:FV113G1_16900 or clj:CLJU_c29130 or pru:PRU_0284 or exm:U719_06275 or alq:C7Y71_000395 | -
rxn33078_c: Prephenate Dehydrogenase | NAD + Prephenate => p-hydroxyphenylpyruvate + NADH + CO2 | cytosol | 1.3.1.12 | ccb:Clocel_0336 | -
rxn19253_c: L-Arogenate hydro-lyase (decarboxylating) | Pretyrosine + H+ => L-Phenylalanine + H2O + CO2 | cytosol | 4.2.1.51, 4.2.1.91 | fva:FV113G1_16900 or clj:CLJU_c29130 or pru:PRU_0284 or exm:U719_06275 or alq:C7Y71_000395 | -
rxn27110_c: Shikimate 5-Dehydrogenase | NADP + Shikimate <=> 3-Dehydroshikimate + NADPH + H+ | cytosol | 1.1.1.25, 1.1.1.282 | ibu:IB211_03079 or ptp:RCA23_c30470 or puv:PUV_21100 | -
rxn30580_c: 3-DEHYDROQUINATE-DEHYDRATASE-RXN | 5-Dehydroquinate <=> H2O + 3-Dehydroshikimate | cytosol | 4.2.1.10 | puv:PUV_21100 or clt:CM240_0072 | -
rxn38069_c: Dahpsyn-Rxn.N | H2O + Phosphoenolpyruvate + D-Erythrose4-phosphate => DAHP + Phosphate | cytosol | 2.5.1.54, 4.1.2.15 | fpla:A4U99_01750 or rto:RTO_27430 | -
rxn32559_c: 3-Dehydroquinate-Synthase-Rxn.D | DAHP => 5-Dehydroquinate + Phosphate | cytosol | 4.2.3.4 | clt:CM240_0067 | -

Genes: tbi:Tbis_2209, csn:Cyast_1341, cbut:ATN24_15510, fva:FV113G1_16900, clj:CLJU_c29130, pru:PRU_0284, exm:U719_06275, alq:C7Y71_000395, ccl:Clocl_2630, ctx:Clo1313_1345, cth:Cthe_0871, ibu:IB211_03079, ptp:RCA23_c30470, puv:PUV_21100, cno:NT01CX_0623, ccb:Clocel_0336, ccl:Clocl_2627, cale:FDN13_13900, daa:AKL17_1428, ccl:Clocl_2628, erb:A4V01_20190, sgy:Sgly_2869, fpla:A4U99_01750, rto:RTO_27430, clt:CM240_0067, clt:CM240_0072